Starch and sucrose metabolism in Thermosphaera aggregans (strain DSM 11486 / M11TL)
Subsystem of Path2Models BMID000000140314, a genome-scale metabolic model of Thermosphaera aggregans (strain DSM 11486 / M11TL). It holds 8 reactions and 9 genes.
The model assigns no subsystems; reactions are grouped by the KEGG pathway of their KEGG reaction, so a group may be only a fragment of its pathway. Arrows are two-way because the pipeline did not curate directions.

- beta-D-fructofuranose 6-phosphate(2-) ⇌ alpha-D-glucose 6-phosphate(2-) in the intracellular. alpha-D-Glucose 6-phosphate ketol-isomerase (EC 5.3.1.9), encoded by TAGG_RS00345. KEGG R02740.
- alpha-D-glucose 6-phosphate(2-) ⇌ alpha-D-glucose 1-phosphate(2-) in the intracellular. alpha-D-Glucose 1-phosphate 1,6-phosphomutase (EC 5.4.2.10, 5.4.2.2, 5.4.2.5, 5.4.2.6, 5.4.2.8), encoded by glmM or MetaCyc_GHBI_391_MONOMER or MetaCyc_GHBI_468_MONOMER. KEGG R00959.
- linear maltodextrin + alpha-D-glucose 1-phosphate(2-) ⇌ starch + phosphate in the intracellular. 1,4-alpha-D-Glucan:orthophosphate alpha-D-glucosyltransferase (EC 2.4.1.1), encoded by TAGG_RS01515. KEGG R02111, R06185.
- starch ⇌ starch + H2O in the intracellular. 1,4-alpha-D-Glucan glucanohydrolase (EC 3.2.1.1), encoded by TAGG_RS03195. KEGG R02108, R06209.
- H(+) + alpha-D-glucose 6-phosphate(2-) + ADP ⇌ ATP + alpha-D-glucose in the intracellular. ATP:alpha-D-glucose 6-phosphotransferase (EC 2.7.1.1, 2.7.1.2), encoded by TAGG_RS02445. KEGG R01786.
- H2O + alpha-D-glucose 6-phosphate(2-) ⇌ phosphate + alpha-D-glucose in the intracellular. alpha-D-Glucose 6-phosphate phosphohydrolase (EC 3.1.3.9), encoded by TAGG_RS02445. KEGG R01788.
- H2O + Cellulose ⇌ cellobiose + Cellulose in the intracellular. 1,4-(1,3;1,4)-beta-D-Glucan 4-glucanohydrolase (EC 3.2.1.4, 3.2.1.91), encoded by TAGG_RS02080. KEGG R02886.
- linear maltodextrin + ADP ⇌ ADP-D-glucose + linear maltodextrin in the intracellular. ADP-glucose:1,4-alpha-D-glucan 4-alpha-D-glucosyltransferase (EC 2.4.1.21), encoded by TAGG_RS03185. KEGG R02421, R06049.